A KEGG organism pathway
Organism: Burkholderia cenocepacia HI2424 (Prokaryotes > Bacteria > Betaproteobacteria > Burkholderia)
The steps and any description are KEGG's general ones. This genome's genes are matched to them by orthology.

Genes:
  Bcen2424_0368: protein translocase subunit secY/sec61 alpha [K03076]
  Bcen2424_0334: protein translocase subunit secE/sec61 gamma [K03073]
  Bcen2424_2250: protein translocase subunit secG [K03075]
  Bcen2424_0720: protein-export membrane protein SecD [K03072]
  Bcen2424_0719: protein translocase subunit secF [K03074]
  Bcen2424_0721: protein translocase subunit yajC [K03210]
  Bcen2424_3163: protein translocase subunit yidC [K03217]
  Bcen2424_0569: protein translocase subunit secA [K03070; EC 7.4.2.8]
  Bcen2424_2854: protein translocase subunit secB [K03071]
  Bcen2424_0590: signal recognition particle subunit FFH/SRP54 (srp54) [K03106; EC 3.6.5.4]
  Bcen2424_R0046: SRP RNA [K01983]
  Bcen2424_2809: signal recognition particle-docking protein FtsY [K03110]
  Bcen2424_0436: twin-arginine translocation protein, TatA/E family subunit [K03116]
  Bcen2424_0437: twin-arginine translocation protein, TatB subunit [K03117]
  Bcen2424_0438: Sec-independent protein translocase TatC [K03118]
  Bcen2424_1133: signal peptidase I, Serine peptidase, MEROPS family S26A [K03100; EC 3.4.21.89]
  Bcen2424_2513: signal peptidase II, Aspartic peptidase, MEROPS family A08 [K03101; EC 3.4.23.36]

The pathway described above: Protein export - Burkholderia cenocepacia HI2424
KEGG pathway bch03060
Class: Genetic Information Processing > Folding, sorting and degradation
